AGORA 1.03 Bacillus amyloliquefaciens DSM7: Inositol phosphate metabolism
Organism: Bacillus amyloliquefaciens DSM7
9 reactions and 7 genes.

1. 2-Inosose dehydratase, EC 4.2.1.44
   2-Inosose => D-2,3-Diketo 4-deoxy-epi-inositol + Water  (cytosol)
   Genes: g.2986.peg.3062

2. D-2,3-Diketo 4-deoxy-epi-inositol dehydratase, EC 3.7.1
   D-2,3-Diketo 4-deoxy-epi-inositol + Water => 2-deoxy-5-keto-D-gluconic acid + proton  (cytosol)
   Genes: g.2986.peg.3907

3. 5-deoxy-glucuronate isomerase (EC 5.3.1.-)
   5-Deoxy glucuronic acid <=> 2-deoxy-5-keto-D-gluconic acid  (cytosol)
   Genes: g.2986.peg.3689

4. 2-Deoxy-5-Keto-D-gluconate kinase, EC 2.7.1.92
   ATP + 2-deoxy-5-keto-D-gluconic acid => ADP + 6-phosphonato-5-dehydro-2-deoxy-D-gluconate(3-) + proton  (cytosol)
   Genes: (g.2986.peg.3569) and (g.2986.peg.3689)

5. 2-Deoxy-5-keto-D-gluconate 6-phosphate aldolase, EC 4.1.2.29
   6-phosphonato-5-dehydro-2-deoxy-D-gluconate(3-) => Dihydroxyacetone phosphate + 3-oxopropanoate  (cytosol)
   Genes: g.2986.peg.3138

6. D-2,3-Dikety 4-deoxy-epi-inisitol dehydratase
   D-2,3-Diketo 4-deoxy-epi-inositol + Water => 5-Deoxy glucuronic acid + proton  (cytosol)
   Genes: g.2986.peg.3907

7. Myo-Inositol 1-Phosphatase, EC 3.1.3.25
   Water + 1D-myo-inositol 1-phosphate(2-) => myo-inositol + hydrogenphosphate  (cytosol)
   Genes: g.2986.peg.360 or g.2986.peg.456

8. Myo-Inositol 3-Phosphatase, EC 3.1.3.25
   Water + 1D-myo-inositol 3-phosphate(2-) => myo-inositol + hydrogenphosphate  (cytosol)
   Genes: g.2986.peg.360 or g.2986.peg.456

9. Myo-Inositol 4-Phosphatase, EC 3.1.3.25
   Water + 1D-myo-inositol 4-phosphate(2-) => myo-inositol + hydrogenphosphate  (cytosol)
   Genes: g.2986.peg.456 or g.2986.peg.360

Genes: g.2986.peg.3062, g.2986.peg.3689, g.2986.peg.3569, g.2986.peg.3138, g.2986.peg.3907, g.2986.peg.360, g.2986.peg.456